Sphingolipid metabolism in Firmicutes bacterium CAG:555 (metagenomic species pangenome msp_0734)
Subsystem of Gut microbiome atlas model msp_0734, a genome-scale metabolic model of Firmicutes bacterium CAG:555 (metagenomic species pangenome msp_0734). It holds 5 reactions.
The model file names no subsystems; reactions are grouped by the subsystem or pathway that their identifiers have in BiGG, VMH, KEGG or MetaCyc, so a group may be only a fragment of its pathway.

1. beta-D-Galactosyl-1,4-beta-D-glucosylceramide galactohydrolase, EC 3.2.1.23
   H2O + LacCer → beta D-Galactose + Glucocerebroside  (cytosol)

2. D-Glucosyl-N-acylsphingosine glucohydrolase, EC 3.2.1.45
   H2O + Glucocerebroside → D-Glucose + Ceramide  (cytosol)

3. Acylneuraminyl hydrolase, EC 3.2.1.18
   H2O + GM4 → Neu5Ac + Cerebroside  (cytosol)

4. beta-D-Galactosyl-1,4-beta-D-glucosylceramide galactohydrolase, EC 3.2.1.23
   H2O + LacCer → Galactose + Glucocerebroside  (cytosol)

5. Digalactosylceramide galactohydrolase, EC 3.2.1.22
   H2O + Digalactosylceramide → Galactose + Cerebroside  (cytosol)